1891207.3 (emmamglass/ProbioticsAndWomensHealth): Tyrosine metabolism
Organism: Thaumasiovibrio subtropicus
6 reactions and 14 genes.
The model file names no subsystems; reactions are grouped by the subsystem or pathway that their identifiers have in BiGG, VMH, KEGG or MetaCyc, so a group may be only a fragment of its pathway.
Gene identifiers with a prefix, such as vsc:VSVS12_03338, appear to be sequence matches in KEGG and can belong to other species.

1. 3,4-Dihydroxyphenylglycolaldehyde Reductase (rxn38318_c), EC 1.1.1.1
   3,4-Dihydroxymandelaldehyde + NADH + H+ ⇌ 3,4-Dihydroxyphenylethyleneglycol + NAD  (cytosol)
   Genes: vsc:VSVS12_03338 or lkf:DNL43_05005 or jar:G7057_08870 or ret:RHE_PF00203 or gho:AL542_05950 or gym:GYMC10_3212 or vvu:VV1_3111 or paa:Paes_1246

2. Homogentisate 1,2-dioxygenase (rxn32572_c), EC 1.13.11.5
   Homogentisate + O2 → 4-Maleylacetoacetate + H+  (cytosol)
   Genes: saly:E8E00_00860

3. Maleylacetoacetate Isomerase, Nucleus (rxn35524_c), EC 5.2.1.2
   4-Maleylacetoacetate ⇌ Fumarylacetoacetate  (cytosol)
   Genes: ppr:PBPRB1167

4. 4-Fumarylacetoacetate fumarylhydrola (rxn38106_c), EC 3.7.1.2
   H2O + Fumarylacetoacetate → H+ + Fumarate + Acetoacetate  (cytosol)
   Genes: scot:HBA18_12415

5. 5-Carboxymethyl-2-Hydroxymuconate Delta2,Delta4-2-Oxo,Delta3-Isomerase (rxn03040_c), EC 5.3.3.10
   5-Carboxymethyl-2-hydroxymuconate ⇌ 5-Carboxy-2-oxohept-3-enedioate  (cytosol)
   Genes: vni:VIBNI_A3616

6. 3-Fumarylpyruvate Fumarylhydrolase (rxn00801_c), EC 3.7.1.-, 3.7.1.20, 3.7.1.5
   3-Fumarylpyruvate + H2O → Pyruvate + H+ + Fumarate  (cytosol)
   Genes: add:HUW48_17595 or cgy:CGLY_13430

Genes: vsc:VSVS12_03338, lkf:DNL43_05005, jar:G7057_08870, ret:RHE_PF00203, gho:AL542_05950, gym:GYMC10_3212, vvu:VV1_3111, paa:Paes_1246, saly:E8E00_00860, ppr:PBPRB1167, vni:VIBNI_A3616, add:HUW48_17595, cgy:CGLY_13430, scot:HBA18_12415